Pentose and glucuronate interconversions in Alloprevotella tannerae ATCC 51259
Subsystem of 626522.3 (emmamglass/bacterialvaginosis_interactions), a genome-scale metabolic model of Alloprevotella tannerae ATCC 51259. It holds 3 reactions and 2 genes.
The model file names no subsystems; reactions are grouped by the subsystem or pathway that their identifiers have in BiGG, VMH, KEGG or MetaCyc, so a group may be only a fragment of its pathway.
Identifiers like bdo:EL88_23930 are KEGG genes, often of other species, which seem to stand in for this genome's matching genes.

- Ribitol 5-phosphate + CTP ⇌ CDP-ribitol + PPi in the cytosol. CTP:D-ribitol-5-phosphate cytidylyltransferase (EC 2.7.7.40), encoded by bdo:EL88_23930 or pit:PIN17_A0151.
- NADP + Ribitol 5-phosphate ⇌ NADPH + H+ + D-Ribulose5-phosphate in the cytosol. D-Ribitol-5-phosphate:NADP+ 2-oxidoreductase (EC 1.1.1.137, 1.1.1.405), encoded by bdo:EL88_23930.
- UTP + Glucose-1-phosphate ⇌ PPi + UDP-glucose in the cytosol. UTP:alpha-D-glucose-1-phosphate uridylyltransferase (EC 2.7.7.9), no gene assigned.